Path2Models BMID000000141407: Dioxin degradation
Organism: Nitrosomonas europaea (strain ATCC 19718 / NBRC 14298)
2 reactions and 2 genes.
The model assigns no subsystems; reactions are grouped by the KEGG pathway of their KEGG reaction, so a group may be only a fragment of its pathway. Arrows are two-way because the pipeline did not curate directions.

reaction | equation | compartment | EC | gene rule | PMID
acetaldehyde:NAD+ oxidoreductase (CoA-acetylating) | H(+) + NADH(2-) + acetyl-CoA(4-) <-> CoA + acetaldehyde + NAD(+) | intracellular | 1.2.1.10 | MetaCyc_GJNO_640_MONOMER | -
R03966 | (3E)-2-oxohex-3-enedioate <-> (3E)-2-oxohex-3-enedioate | intracellular | 5.3.2.-, 5.3.2.6 | NE0932 | -

Genes: NE0932, MetaCyc_GJNO_640_MONOMER